# Cardiolipin Biosynthesis CL(14:1(11Z)/18:1(9Z)/14:1(9Z)/18:1(11Z)) (PW010298)

Organism: Saccharomyces cerevisiae S288C
Source: YMDB

## Proteins
Probable 1-acyl-sn-glycerol-3-phosphate acyltransferase (SLC1, YDL052C, P33333); Glycerol-3-phosphate O-acyltransferase 1 (GPT1, YBL011W, P32784); Glycerol-3-phosphate O-acyltransferase 2 (GPT2, YKR067W, P36148); Lysophospholipid acyltransferase (ALE1, YOR175C, Q08548); CDP-diacylglycerol--glycerol-3-phosphate 3-phosphatidyltransferase (PGS1, YCL004W, P25578); Phosphatidate cytidylyltransferase (CDS1, YBR029C, P38221); Cardiolipin synthase (CRD1, YDL142C, Q07560); Lipase 5 (TGL5, YOR081C, Q12043); Lipase 4 (TGL4, YKR089C, P36165); Phosphatidylglycerophosphatase GEP4, mitochondrial (GEP4, YHR100C, P38812); Taz1p (N1NWI7); Cld1p (N1P9W4); Mitochondrial distribution and morphology protein 35 (MDM35, YKL053C-A, O60200); Mitochondrial distribution and morphology protein 10 (MDM10, YAL010C, P18409); Maintenance of mitochondrial morphology protein 1 (MMM1, YLL006W, P41800); Mitochondrial distribution and morphology protein 34 (MDM34, YGL219C, P53083); Phosphatidate cytidylyltransferase, mitochondrial (TAM41, YGR046W, P53230); Protein UPS1, mitochondrial (UPS1, YLR193C, Q05776); Lysophosphatidic acid:oleoyl-CoA acyltransferase 1 (LOA1, YPR139C, Q06508); Mitochondrial distribution and morphology protein 12 (MDM12, YOL009C, Q92328)

## Metabolites
Coenzyme A; Glycerol 3-phosphate; Pyrophosphate; LPA(16:0/0:0); Cytidine triphosphate; Palmityl-CoA; Dihydroxyacetone phosphate; Cytidine monophosphate; NADPH; NADP; hexadec-2-enoyl-CoA; palmitoyl-CoA; hydron; water; phosphate; PA(16:0/16:1(9Z)); CL(14:1(11Z)/18:1(9Z)/14:1(9Z)/18:1(11Z)); 1-MLCL(0:0/16:0/16:0/16:0); 2-MLCL(16:0/16:0/16:0/0:0); CDP-DG(14:1(11Z)/18:1(9Z)); CDP-DG(14:1(9Z)/18:1(11Z)); PA(14:1(11Z)/18:1(9Z)); PGP(14:1(11Z)/18:1(9Z)); PG(14:1(11Z)/18:1(9Z)); Glycerone phosphate

## Reactions of these enzymes among the pathway's metabolites
1. PA(14:1(11Z)/18:1(9Z)) + Hydrogen Ion + Cytidine triphosphate => Pyrophosphate + CDP-DG(14:1(11Z)/18:1(9Z)); enzyme: Phosphatidate cytidylyltransferase (CDS1), Phosphatidate cytidylyltransferase, mitochondrial (TAM41)
2. CDP-DG(14:1(11Z)/18:1(9Z)) + Glycerol 3-phosphate => PGP(14:1(11Z)/18:1(9Z)) + Hydrogen Ion + Cytidine monophosphate; enzyme: CDP-diacylglycerol--glycerol-3-phosphate 3-phosphatidyltransferase (PGS1)
3. PGP(14:1(11Z)/18:1(9Z)) + Water => Phosphate + PG(14:1(11Z)/18:1(9Z)); enzyme: Phosphatidylglycerophosphatase GEP4, mitochondrial (GEP4)
4. PG(14:1(11Z)/18:1(9Z)) + CDP-DG(14:1(9Z)/18:1(11Z)) => Cytidine monophosphate + Hydrogen Ion + CL(14:1(11Z)/18:1(9Z)/14:1(9Z)/18:1(11Z)); enzyme: Cardiolipin synthase (CRD1)
5. CL(14:1(11Z)/18:1(9Z)/14:1(9Z)/18:1(11Z)) => 1-MLCL(0:0/16:0/16:0/16:0); enzyme: Cld1p (N1P9W4)
6. 2-MLCL(16:0/16:0/16:0/0:0) => CL(14:1(11Z)/18:1(9Z)/14:1(9Z)/18:1(11Z)); enzyme: Taz1p (N1NWI7)